Lysine degradation in Bacteroides oleiciplenus (metagenomic species pangenome msp_1578c)
Subsystem of Gut microbiome atlas model msp_1578c, a genome-scale metabolic model of Bacteroides oleiciplenus (metagenomic species pangenome msp_1578c). It holds 3 reactions.
The model file names no subsystems; reactions are grouped by the subsystem or pathway that their identifiers have in BiGG, VMH, KEGG or MetaCyc, so a group may be only a fragment of its pathway.

reaction | equation | compartment | EC | gene rule | PMID
rxn02350: 4-Trimethylammoniobutanal:NAD+ 1-oxidoreductase | H2O + NAD + 4-Trimethylammoniobutanal -> NADH + 2 H+ + gamma-butyrobetaine | cytosol | 1.2.1.3, 1.2.1.47 | - | -
rxn02351: 5,10-Methylenetetrahydrofolate:glycine hydroxymethyltransferase | Glycine + 4-Trimethylammoniobutanal <-> 3-Hydroxy-N6,N6,N6-trimethyl-L-lysine | cytosol | 2.1.2.1, 4.1.2.- | - | -
rxn11968: D-Lysine:2-oxocarboxylate aminotransferase | D-Lysine + 2-Oxo acid <-> H+ + 2-Oxo-6-aminocaproate + D-Amino acid | cytosol | 2.6.1.21 | - | -